Fatty acid degradation in Lactobacillus kefiranofaciens (strain ZW3)
Subsystem of Path2Models BMID000000140390, a genome-scale metabolic model of Lactobacillus kefiranofaciens (strain ZW3). It holds 4 reactions and 5 genes.
The model assigns no subsystems; reactions are grouped by the KEGG pathway of their KEGG reaction, so a group may be only a fragment of its pathway. Arrows are two-way because the pipeline did not curate directions.

1. butanoyl-CoA:acetyl-CoA C-butanoyltransferase (MNXR343_i), EC 2.3.1.155, 2.3.1.16, 2.3.1.9
   CoA + 3-oxohexanoyl-CoA ⇌ acetyl-CoA(4-) + butanoyl-CoA  (intracellular)
   Genes: WANG_1021

2. Acetyl-CoA:acetyl-CoA C-acetyltransferase (MNXR341_i), EC 2.3.1.16, 2.3.1.9
   CoA + acetoacetyl-CoA(4-) ⇌ 2 acetyl-CoA(4-)  (intracellular)
   Genes: WANG_1021

3. primary_alcohol:NAD+ oxidoreductase (MNXR5765_i), EC 1.1.1.1, 1.1.1.71
   H(+) + NADH(2-) + aldehyde ⇌ NAD(+) + a primary alcohol  (intracellular)
   Genes: WANG_1197 or MetaCyc_GHZJ_1239_MONOMER or MetaCyc_GHZJ_1615_MONOMER

4. Aldehyde:NAD+ oxidoreductase (MNXR5569_i), EC 1.2.1.3, 1.2.1.5
   H2O + aldehyde + NAD(+) ⇌ 2 H(+) + NADH(2-) + fatty acid anion  (intracellular)
   Genes: MetaCyc_GHZJ_1255_MONOMER